choline degradation I in Isoalcanivorax pacificus
Subsystem of Alcanivorax-pacificus (paromita98/RECONSTRUCTION-OF-GENOME-SCALE-METABOLIC-MODEL), a genome-scale metabolic model of Isoalcanivorax pacificus. It holds 4 reactions and 8 genes.

- Choline + Pyrroloquinoline-quinone => Betaine aldehyde + PQQH2 in the cytosol. Choline:(PQQ) 1-oxidoreductase (EC 1.1.99.1), encoded by NZ_CP004387_1_2574997_2573390 or NZ_CP004387_1_913642_912062.
- H2O + Betaine aldehyde + NAD => 2 H+ + NADH + BET in the cytosol. p-cumic alcohol:NAD+ oxidoreductase (EC 1.2.1.8), encoded by NZ_CP004387_1_1313407_1312079 or NZ_CP004387_1_1556280_1557737 or NZ_CP004387_1_1605592_1607118 or NZ_CP004387_1_2574997_2573390 or NZ_CP004387_1_2756643_2758037 or NZ_CP004387_1_2840648_2839215 or NZ_CP004387_1_773321_771885 or NZ_CP004387_1_913642_912062.
- H2O + Betaine aldehyde + NADP <=> 2 H+ + NADPH + BET in the cytosol. p-Cumic alcohol:NADP+ oxidoreductase (EC 1.2.1.8), encoded by NZ_CP004387_1_1313407_1312079 or NZ_CP004387_1_1556280_1557737 or NZ_CP004387_1_1605592_1607118 or NZ_CP004387_1_2574997_2573390 or NZ_CP004387_1_2756643_2758037 or NZ_CP004387_1_2840648_2839215 or NZ_CP004387_1_773321_771885 or NZ_CP004387_1_913642_912062.
- H2O + Betaine aldehyde + Pyrroloquinoline-quinone => H+ + PQQH2 + BET in the cytosol. Choline 1-oxidoreductase (EC 1.1.99.1), encoded by NZ_CP004387_1_2574997_2573390 or NZ_CP004387_1_913642_912062.